One subsystem of ReconX (opencobra/cobratoolbox), a genome-scale metabolic model of an organism or community that the file does not name: 27 reactions and 10 genes.

1. RE3485, EC 1.13.11.34
   dioxygen + timnodonate → 5-hydroperoxy-EPA  (cytosol)
   Genes: '240'

2. RE3486
   5-hydroperoxy-EPA ⇌ H2O + leukotriene A5  (cytosol)
   Genes: ''

3. RE3491, EC 3.3.2.6
   H2O + leukotriene A5 ⇌ leukotriene B5  (cytosol)
   Genes: '4048'

4. RE3506, EC 1.14.13.30
   dioxygen + H+ + NADPH + leukotriene B5 → H2O + NADP+ + 20-hydroxy-leukotriene B5  (cytosol)
   Genes: '4051;8529;126410'

5. RE3492
   H2O + leukotriene A5 ⇌ 5,12-dihydroxy-6E-LTB5  (cytosol)
   Genes: ''

6. RE3495, EC 4.4.1.20
   H+ + Reduced glutathione + leukotriene A5 ⇌ leukotriene C5  (cytosol)
   Genes: '4056'

7. RE3494, EC 2.3.2.2
   H2O + leukotriene C5 ⇌ H+ + L-glutamate(1-) + leukotriene D5  (cytosol)
   Genes: '2678;2679;2686;2687;91227;728441'

8. RE3493
   2 H+ + 5-hydroperoxy-EPA ⇌ H2O + 5-HEPE  (cytosol)
   Genes: ''

9. RE3485_Nucleus, EC 1.13.11.34
   dioxygen + timnodonate → 5-hydroperoxy-EPA  (nucleus)
   Genes: '240'

10. RE3488, EC 1.14.99.1
   dioxygen + timnodonate → 15(R)-hydroperoxy-EPE  (cytosol)
   Genes: '5742;5743'

11. RE3488_EndoplasmicReticulum, EC 1.14.99.1
   dioxygen + timnodonate → 15(R)-hydroperoxy-EPE  (endoplasmic reticulum)
   Genes: '5742;5743'

12. RE3488_Nucleus, EC 1.14.99.1
   dioxygen + timnodonate → 15(R)-hydroperoxy-EPE  (nucleus)
   Genes: '5742;5743'

13. RE3488_Peroxisome, EC 1.14.99.1
   dioxygen + timnodonate → 15(R)-hydroperoxy-EPE  (peroxisome)
   Genes: '5742;5743'

14. RE3490
   2 H+ + 15(S)-hydroperoxy-EPE ⇌ H2O + 15(S)-HEPE  (cytosol)
   Genes: ''

15. RE3496, EC 5.3.99.3
   PGH3 ⇌ Prostaglandin E3  (cytosol)
   Genes: '9536;10728;80142'

16. RE3496_Nucleus, EC 5.3.99.3
   PGH3 ⇌ Prostaglandin E3  (nucleus)
   Genes: '9536;10728;80142'

17. RE3498_EndoplasmicReticulum, EC 1.13.11.34
   dioxygen + 15(R)-HEPE → H2O + 5(S),6(S)-epoxy-15(R)-HEPE  (endoplasmic reticulum)
   Genes: '240'

18. RE3500_EndoplasmicReticulum, EC 3.3.2.9, 3.3.2.10
   H2O + 5(S),6(S)-epoxy-15(R)-HEPE ⇌ 15-epi-lipoxin B5  (endoplasmic reticulum)
   Genes: '2052;2053'

19. RE3501_EndoplasmicReticulum, EC 3.3.2.9, 3.3.2.10
   H2O + 5(S),6(S)-epoxy-15(R)-HEPE ⇌ 15-epi-lipoxin A5  (endoplasmic reticulum)
   Genes: '2052;2053'

20. RE3498_Nucleus, EC 1.13.11.34
   dioxygen + 15(R)-HEPE → H2O + 5(S),6(S)-epoxy-15(R)-HEPE  (nucleus)
   Genes: '240'

21. RE3500_Peroxisome, EC 3.3.2.9, 3.3.2.10
   H2O + 5(S),6(S)-epoxy-15(R)-HEPE ⇌ 15-epi-lipoxin B5  (peroxisome)
   Genes: '2052;2053'

22. RE3501_Peroxisome, EC 3.3.2.9, 3.3.2.10
   H2O + 5(S),6(S)-epoxy-15(R)-HEPE ⇌ 15-epi-lipoxin A5  (peroxisome)
   Genes: '2052;2053'

23. RE3502_Peroxisome, EC 1.1.1.184
   NADP+ + 5-HEPE ⇌ H+ + NADPH + 5-oxo-EPE  (peroxisome)
   Genes: '873;874;10901'

24. RE3503, EC 1.13.11.34
   dioxygen + 18R-HEPE → H2O + 5,6-epoxy,18R-HEPE  (cytosol)
   Genes: '240'

25. RE3499
   H2O + 5,6-epoxy,18R-HEPE ⇌ 5,12,18R-TriHEPE  (cytosol)
   Genes: ''

26. RE3503_Nucleus, EC 1.13.11.34
   dioxygen + 18R-HEPE → H2O + 5,6-epoxy,18R-HEPE  (nucleus)
   Genes: '240'

27. RE3506_EndoplasmicReticulum, EC 1.14.13.30
   dioxygen + H+ + NADPH + leukotriene B5 → H2O + NADP+ + 20-hydroxy-leukotriene B5  (endoplasmic reticulum)
   Genes: '4051;8529;126410'

Genes: '240', '', '5742;5743', '4048', '2678;2679;2686;2687;91227;728441', '4056', '9536;10728;80142', '2052;2053', '873;874;10901', '4051;8529;126410'

Subsystem: Putative anti-Inflammatory metabolites formation from EPA